# Other glycan degradation - Klebsiella pneumoniae subsp. pneumoniae NTUH-K2044 (serotype K1)
KEGG pathway kpu00511
Organism: Klebsiella pneumoniae subsp. pneumoniae NTUH-K2044 (serotype K1) (Prokaryotes > Bacteria > Enterobacteria > Klebsiella)
Derived from the reference map by orthology, which does not show that the pathway is active here.
Class: Metabolism > Glycan biosynthesis and metabolism

[Genes]
* lacZ (KP1_2639): beta-D-galactosidase [K01190; EC 3.2.1.23]
* KP1_2375: conserved hypothetical protein [K01192; EC 3.2.1.25]
